metaCycRxns (SysBioChalmers/RAVEN): formaldehyde assimilation III (dihydroxyacetone cycle)
Organism: an organism or community that the file does not name
12 reactions.

1. D-fructose 1,6-diphosphatase (F16BDEPHOS-RXN), EC 3.1.3.11
   1,6-di-O-phosphonato-beta-D-fructofuranose + H2O -> 6-O-phosphonato-beta-D-fructofuranose + Phosphate

2. D-Fructose 6-phosphate:D-glyceraldehyde-3-phosphate glycolaldehyde transferase (2TRANSKETO-RXN), EC 2.2.1.1
   D-Erythrose4-phosphate + D-Xylulose5-phosphate <-> 6-O-phosphonato-beta-D-fructofuranose + Glyceraldehyde3-phosphate

3. Sedoheptulose-7-phosphate:D-glyceraldehyde-3-phosphate (TRANSALDOL-RXN), EC 2.2.1.2
   Sedoheptulose7-phosphate + Glyceraldehyde3-phosphate <-> D-Erythrose4-phosphate + 6-O-phosphonato-beta-D-fructofuranose

4. D-Glyceraldehyde-3-phosphate:NAD+ oxidoreductase(phosphorylating) (GAPOXNPHOSPHN-RXN), EC 1.2.1.12
   Glyceraldehyde3-phosphate + NAD + Phosphate <-> 1,3-Bisphospho-D-glycerate + NADH + H+

5. ATP:3-phospho-D-glycerate 1-phosphotransferase (PHOSGLYPHOS-RXN), EC 2.7.2.3
   ATP + 3-Phosphoglycerate <-> ADP + 1,3-Bisphospho-D-glycerate

6. Sedoheptulose-7-phosphate:D-glyceraldehyde-3-phosphate (1TRANSKETO-RXN), EC 2.2.1.1
   Sedoheptulose7-phosphate + Glyceraldehyde3-phosphate <-> ribose-5-phosphate + D-Xylulose5-phosphate

7. D-Ribose-5-phosphate ketol-isomerase (RIB5PISOM-RXN), EC 5.3.1.6
   ribose-5-phosphate <-> D-Ribulose5-phosphate

8. D-Ribulose-5-phosphate 3-epimerase (RIBULP3EPIM-RXN), EC 5.1.3.1
   D-Ribulose5-phosphate <-> D-Xylulose5-phosphate

9. D-Xylulose-5-phosphate:formaldehyde glycolaldehydetransferase (FORMALDEHYDE-TRANSKETOLASE-RXN), EC 2.2.1.3
   Formaldehyde + D-Xylulose5-phosphate -> Glycerone + Glyceraldehyde3-phosphate

10. ATP:glycerone phosphotransferase (GLYCERONE-KINASE-RXN), EC 2.7.1.29
   ATP + Glycerone -> ADP + Glycerone-phosphate + H+

11. 1,6-Diphosphofructose aldolase (F16ALDOLASE-RXN), EC 4.1.2.13
   1,6-di-O-phosphonato-beta-D-fructofuranose <-> Glycerone-phosphate + Glyceraldehyde3-phosphate

12. D-Glyceraldehyde-3-phosphate ketol-isomerase (TRIOSEPISOMERIZATION-RXN), EC 5.3.1.1
   Glyceraldehyde3-phosphate <-> Glycerone-phosphate